YL31 (AGStecher/OMM12-Resource): palmitoleate biosynthesis I (from (5Z)-dodec-5-enoate)
Organism: Flavonifractor plautii
63 reactions and 5 genes.

reaction | equation | compartment | EC | gene rule | PMID
rxn05324_c0: Dodecanoyl-[acyl-carrier protein]:malonyl-CoA C-acyltransferase(decarboxylating, oxoacyl- and enoyl-reducing) | H+ + NADH + (2E)-Dodecenoyl-[acp] → NAD + Dodecanoyl-ACP | cytosol | 1.3.1.9 | QQR05409_1 or QQR05411_1 or QQR05412_1 | -
rxn05345_c0: dodecanoyl-[acyl-carrier-protein]:malonyl-[acyl-carrier-protein] C-acyltransferase (decarboxylating) | H+ + Dodecanoyl-ACP + Malonyl-acyl-carrierprotein- → CO2 + 3-oxotetradecanoyl-acp + ACP | cytosol | 2.3.1.179, 2.3.1.41 | QQR05408_1 or QQR05409_1 or QQR05412_1 | -
rxn05342_c0: (3R)-3-Hydroxytetradecanoyl-[acyl-carrier-protein]:NADP+ oxidoreductase | NADP + HMA ⇌ H+ + NADPH + 3-oxotetradecanoyl-acp | cytosol | 2.3.1.85, 2.3.1.86 | QQR05409_1 or QQR05412_1 | -
rxn06556_c0: Dodecanoyl-[acyl-carrier-protein] hydrolase | H2O + Dodecanoyl-ACP → H+ + ACP + ddca | cytosol | 3.1.2.21 | QQR06580_1 | -
rxn05329_c0: (3R)-3-Hydroxybutanoyl-[acyl-carrier-protein] hydro-lyase | (R)-3-Hydroxybutanoyl-[acyl-carrier protein] → H2O + But-2-enoyl-[acyl-carrier protein] | cytosol | 4.2.1.59, 4.2.1.58, 4.2.1.60, 4.2.1.61 | - | -
rxn05322_c0: Butyryl-[acyl-carrier protein]:malonyl-CoA C-acyltransferase(decarboxylating, oxoacyl- and enoyl-reducing) | H+ + NADH + But-2-enoyl-[acyl-carrier protein] → NAD + Butyryl-ACP | cytosol | 1.3.1.9 | QQR05409_1 or QQR05411_1 or QQR05412_1 | -
rxn05346_c0: butyryl-[acyl-carrier protein]:malonyl-[acyl-carrier-protein] C-acyltransferase (decarboxylating) | H+ + Butyryl-ACP + Malonyl-acyl-carrierprotein- → CO2 + 3-Oxohexanoyl-[acp] + ACP | cytosol | 2.3.1.179, 2.3.1.41 | QQR05408_1 or QQR05409_1 or QQR05412_1 | -
rxn05337_c0: (3R)-3-Hydroxyhexanoyl-[acyl-carrier-protein]:NADP+ oxidoreductase | NADP + D-3-Hydroxyhexanoyl-[acp] ⇌ H+ + NADPH + 3-Oxohexanoyl-[acp] | cytosol | 2.3.1.85, 2.3.1.86 | QQR05409_1 or QQR05412_1 | -
rxn07981_c0: 3-hydroxyacyl-[acyl-carrier-protein] dehydratase (n-C4:0) | (R)-3-Hydroxyacyl-[acyl-carrier protein] ⇌ H2O + But-2-enoyl-[acyl-carrier protein] | cytosol | 4.2.1.59, 4.2.1.58, 4.2.1.60, 4.2.1.61 | - | -
rxn05330_c0: (3R)-3-Hydroxybutanoyl-[acyl-carrier-protein] hydro-lyase | D-3-Hydroxyhexanoyl-[acp] ⇌ H2O + (2E)-Hexenoyl-[acp] | cytosol | 2.3.1.85, 2.3.1.86 | QQR05409_1 or QQR05412_1 | -
rxn05326_c0: Hexanoyl-[acyl-carrier protein]:malonyl-CoA C-acyltransferase(decarboxylating, oxoacyl- and enoyl-reducing) | H+ + NADH + (2E)-Hexenoyl-[acp] → NAD + Hexanoyl-ACP | cytosol | 1.3.1.9 | QQR05409_1 or QQR05411_1 or QQR05412_1 | -
rxn05350_c0: hexanoyl-[acyl-carrier protein]:malonyl-[acyl-carrier-protein] C-acyltransferase (decarboxylating) | H+ + Hexanoyl-ACP + Malonyl-acyl-carrierprotein- → CO2 + 3-oxooctanoyl-acp + ACP | cytosol | 2.3.1.179, 2.3.1.41 | QQR05408_1 or QQR05409_1 or QQR05412_1 | -
rxn05341_c0: (3R)-3-Hydroxyoctanoyl-[acyl-carrier-protein]:NADP+ oxidoreductase | NADP + (R)-3-Hydroxyoctanoyl-[acyl-carrier protein] ⇌ H+ + NADPH + 3-oxooctanoyl-acp | cytosol | 2.3.1.85, 2.3.1.86 | QQR05409_1 or QQR05412_1 | -
rxn05332_c0: (3R)-3-Hydroxypalmitoyl-[acyl-carrier-protein] hydro-lyase | R-3-hydroxypalmitoyl-acyl-carrierprotein- ⇌ H2O + (2E)-Hexadecenoyl-[acp] | cytosol | 2.3.1.85, 2.3.1.86 | QQR05409_1 or QQR05412_1 | -
rxn05328_c0: Hexadecanoyl-[acyl-carrier protein]:malonyl-CoA C-acyltransferase(decarboxylating, oxoacyl- and enoyl-reducing) | H+ + NADH + (2E)-Hexadecenoyl-[acp] → NAD + hexadecanoyl-acp | cytosol | 1.3.1.9 | QQR05409_1 or QQR05411_1 or QQR05412_1 | -
rxn08392_c0: trans hexadecenoyl-[acp] reductase | H+ + NADH + (2E)-Hexadecenoyl-[acp] → NAD + Palmitoyl-ACP | cytosol | 1.3.1.9 | QQR05411_1 | -
rxn08001_c0: 3-oxoacyl-[acyl-carrier-protein] synthase (n-C18:0) | H+ + Malonyl-acyl-carrierprotein- + Palmitoyl-ACP → CO2 + ACP + 3-Oxooctadecanoyl-[acyl-carrier protein] | cytosol | 2.3.1.179, 2.3.1.41 | QQR05408_1 | -
rxn07992_c0: 3-oxoacyl-[acyl-carrier-protein] reductase (n-C18:0) | H+ + NADPH + 3-Oxooctadecanoyl-[acyl-carrier protein] ⇌ NADP + R-3-Hydroxyoctadecanoyl-acyl-carrierprotein- | cytosol | 1.1.1.100 | QQR05409_1 | -
rxn07979_c0: 3-hydroxyacyl-[acyl-carrier-protein] dehydratase (n-C18:0) | R-3-Hydroxyoctadecanoyl-acyl-carrierprotein- → H2O + trans-octadec-2-enoyl-[acyl-carrier protein] | cytosol | 4.2.1.59, 4.2.1.58, 4.2.1.60, 4.2.1.61 | - | -
rxn05334_c0: (3R)-3-Hydroxybutanoyl-[acyl-carrier-protein] hydro-lyase | (R)-3-Hydroxyoctanoyl-[acyl-carrier protein] → H2O + (2E)-Octenoyl-[acp] | cytosol | 2.3.1.85, 2.3.1.86 | QQR05409_1 or QQR05412_1 | -
rxn05325_c0: Octanoyl-[acyl-carrier protein]:malonyl-CoA C-acyltransferase(decarboxylating, oxoacyl- and enoyl-reducing) | H+ + NADH + (2E)-Octenoyl-[acp] → NAD + Octanoyl-ACP | cytosol | 1.3.1.9 | QQR05409_1 or QQR05411_1 or QQR05412_1 | -
rxn05343_c0: Octanoyl-[acyl-carrier protein]:malonyl-[acyl-carrier-protein] C-acyltransferase (decarboxylating) | H+ + Octanoyl-ACP + Malonyl-acyl-carrierprotein- → CO2 + 3-oxodecanoyl-acp + ACP | cytosol | 2.3.1.179, 2.3.1.41 | QQR05408_1 or QQR05409_1 or QQR05412_1 | -
rxn05338_c0: (3R)-3-Hydroxydecanoyl-[acyl-carrier-protein]:NADP+ oxidoreductase | H+ + NADPH + 3-oxodecanoyl-acp → NADP + (R)-3-Hydroxydecanoyl-[acyl-carrier protein] | cytosol | 2.3.1.85, 2.3.1.86 | QQR05409_1 or QQR05412_1 | -
rxn05333_c0: (3R)-3-Hydroxybutanoyl-[acyl-carrier-protein] hydro-lyase | (R)-3-Hydroxydecanoyl-[acyl-carrier protein] ⇌ H2O + (2E)-Decenoyl-[acp] | cytosol | 2.3.1.85, 2.3.1.86 | QQR05409_1 or QQR05412_1 | -
rxn05327_c0: Decanoyl-[acyl-carrier protein]:malonyl-CoA C-acyltransferase(decarboxylating, oxoacyl- and enoyl-reducing) | H+ + NADH + (2E)-Decenoyl-[acp] → NAD + Decanoyl-ACP | cytosol | 1.3.1.9 | QQR05409_1 or QQR05411_1 or QQR05412_1 | -
rxn05348_c0: Decanoyl-[acyl-carrier protein]:malonyl-[acyl-carrier-protein] C-acyltransferase (decarboxylating) | H+ + Decanoyl-ACP + Malonyl-acyl-carrierprotein- → CO2 + 3-oxododecanoyl-acp + ACP | cytosol | 2.3.1.179, 2.3.1.41 | QQR05408_1 or QQR05409_1 or QQR05412_1 | -
rxn05340_c0: (3R)-3-Hydroxydodecanoyl-[acyl-carrier-protein]:NADP+ oxidoreductase | NADP + D-3-Hydroxydodecanoyl-[acp] ⇌ H+ + NADPH + 3-oxododecanoyl-acp | cytosol | 2.3.1.85, 2.3.1.86 | QQR05409_1 or QQR05412_1 | -
rxn08433_c0: fatty-acyl-ACP hydrolase | H2O + Decanoyl-ACP → H+ + ACP + Decanoate | cytosol | 3.1.2.14 | - | -
rxn08438_c0: fatty-acyl-ACP hydrolase | H2O + Octanoyl-ACP → H+ + ACP + octanoate | cytosol | 3.1.2.14 | - | -
rxn05335_c0: (3R)-3-Hydroxypalmitoyl-[acyl-carrier-protein] hydro-lyase | HMA ⇌ H2O + (2E)-Tetradecenoyl-[acp] | cytosol | 2.3.1.85, 2.3.1.86 | QQR05409_1 or QQR05412_1 | -
rxn05323_c0: Tetradecanoyl-[acyl-carrier protein]:malonyl-CoA C-acyltransferase(decarboxylating, oxoacyl- and enoyl-reducing) | H+ + NADH + (2E)-Tetradecenoyl-[acp] → NAD + Myristoyl-ACP | cytosol | 1.3.1.9 | QQR05409_1 or QQR05411_1 or QQR05412_1 | -
rxn05344_c0: Tetradecanoyl-[acyl-carrier protein]:malonyl-[acyl-carrier-protein] C-acyltransferase (decarboxylating) | H+ + Myristoyl-ACP + Malonyl-acyl-carrierprotein- → CO2 + 3-oxohexadecanoyl-acp + ACP | cytosol | 2.3.1.179, 2.3.1.41 | QQR05408_1 or QQR05409_1 or QQR05412_1 | -
rxn05336_c0: (3R)-3-Hydroxypalmitoyl-[acyl-carrier-protein]:NADP+ oxidoreductase | NADP + R-3-hydroxypalmitoyl-acyl-carrierprotein- ⇌ H+ + NADPH + 3-oxohexadecanoyl-acp | cytosol | 2.3.1.85, 2.3.1.86 | QQR05409_1 or QQR05412_1 | -
rxn08434_c0: fatty-acyl-ACP hydrolase | H2O + Myristoyl-ACP → H+ + ACP + Myristic acid | cytosol | 3.1.2.14 | - | -
rxn05339_c0: (3R)-3-Hydroxybutanoyl-[acyl-carrier protein]:NADP+ oxidoreductase | NADP + (R)-3-Hydroxybutanoyl-[acyl-carrier protein] ⇌ H+ + NADPH + Acetoacetyl-ACP | cytosol | 2.3.1.85, 2.3.1.86 | QQR05409_1 or QQR05412_1 | -
rxn05994_c0: acyl-[acyl-carrier-protein]:NAD+ oxidoreductase | H+ + NADH + trans-2,3-Dehydroacyl-[acyl-carrier protein] → NAD + Acyl-[acyl-carrier protein] | cytosol | 1.3.1.9 | QQR05411_1 | -
rxn06698_c0: (3R)-3-Hydroxypalmitoyl-[acyl-carrier protein] hydro-lyase | R-3-hydroxypalmitoyl-acyl-carrierprotein- ⇌ H2O + 2-Hexadecenoyl-[acyl-carrier protein] | cytosol | 4.2.1.59, 4.2.1.58, 4.2.1.60, 4.2.1.61 | - | -
rxn07579_c0: rxn07579 | H+ + NADH + (2E)-Octadecenoyl-[acp] → NAD + Stearoyl-[acyl-carrier protein] | cytosol | 1.3.1.9 | QQR05411_1 | -
rxn34724_c0: RXN-9548 | H2O + Stearoyl-[acyl-carrier protein] → H+ + ACP + ocdca | cytosol | 3.1.2.14 | - | -
rxn07997_c0: 3-oxoacyl-[acyl-carrier-protein] synthase (n-C12:1) | H+ + Malonyl-acyl-carrierprotein- + cis-dec-3-enoyl-[acyl-carrier protein] → CO2 + ACP + 3-oxo-cis-dodec-5-enoyl-[acyl-carrier protein] | cytosol | 2.3.1.179, 2.3.1.41 | QQR05408_1 | -
rxn07987_c0: 3-oxoacyl-[acyl-carrier-protein] reductase (n-C12:1) | H+ + NADPH + 3-oxo-cis-dodec-5-enoyl-[acyl-carrier protein] ⇌ NADP + (R)-3-hydroxy-cis-dodec-5-enoyl-[acyl-carrier protein] | cytosol | 1.1.1.100 | QQR05409_1 | -
rxn07976_c0: 3-hydroxyacyl-[acyl-carrier-protein] dehydratase (n-C12:1) | (R)-3-hydroxy-cis-dodec-5-enoyl-[acyl-carrier protein] → H2O + trans-3-cis-5-dodecenoyl-[acyl-carrier protein] | cytosol | 4.2.1.59, 4.2.1.58, 4.2.1.60, 4.2.1.61 | - | -
rxn08386_c0: enoyl-[acyl-carrier-protein] reductase (NADH) (n-C12:1) | H+ + NADH + trans-3-cis-5-dodecenoyl-[acyl-carrier protein] ⇌ NAD + cis-dodec-5-enoyl-[acyl-carrier protein] | cytosol | 1.3.1.9 | QQR05411_1 | -
rxn07998_c0: 3-oxoacyl-[acyl-carrier-protein] synthase (n-C14:1) | H+ + Malonyl-acyl-carrierprotein- + cis-dodec-5-enoyl-[acyl-carrier protein] → CO2 + ACP + 3-oxo-cis-myristol-7-eoyl-[acyl-carrier protein] | cytosol | 2.3.1.179, 2.3.1.41 | QQR05408_1 | -
rxn07989_c0: 3-oxoacyl-[acyl-carrier-protein] reductase (n-C14:1) | H+ + NADPH + 3-oxo-cis-myristol-7-eoyl-[acyl-carrier protein] ⇌ NADP + (R)-3-hydroxy-cis-myristol-7-eoyl-[acyl-carrier protein] | cytosol | 1.1.1.100 | QQR05409_1 | -
rxn07977_c0: 3-hydroxyacyl-[acyl-carrier-protein] dehydratase (n-C14:1) | (R)-3-hydroxy-cis-myristol-7-eoyl-[acyl-carrier protein] → H2O + trans-3-cis-7-myristoleoyl-[acyl-carrier protein] | cytosol | 4.2.1.59, 4.2.1.58, 4.2.1.60, 4.2.1.61 | - | -
rxn08390_c0: enoyl-[acyl-carrier-protein] reductase (NADH) (n-C14:1) | H+ + NADH + trans-3-cis-7-myristoleoyl-[acyl-carrier protein] ⇌ NAD + Tetradecenoyl-ACP | cytosol | 1.3.1.9 | QQR05411_1 | -
rxn08000_c0: 3-oxoacyl-[acyl-carrier-protein] synthase (n-C16:1) | H+ + Malonyl-acyl-carrierprotein- + Tetradecenoyl-ACP → CO2 + ACP + 3-oxo-cis-palm-9-eoyl-[acyl-carrier protein] | cytosol | 2.3.1.179, 2.3.1.41 | QQR05408_1 | -
rxn07991_c0: 3-oxoacyl-[acyl-carrier-protein] reductase (n-C16:1) | H+ + NADPH + 3-oxo-cis-palm-9-eoyl-[acyl-carrier protein] ⇌ NADP + (R)-3-hydroxy-cis-palm-9-eoyl-[acyl-carrier protein] | cytosol | 1.1.1.100 | QQR05409_1 | -
rxn07978_c0: 3-hydroxyacyl-[acyl-carrier-protein] dehydratase (n-C16:1) | (R)-3-hydroxy-cis-palm-9-eoyl-[acyl-carrier protein] → H2O + trans-3-cis-9-palmitoleoyl-[acyl-carrier protein] | cytosol | 4.2.1.59, 4.2.1.58, 4.2.1.60, 4.2.1.61 | - | -
rxn08394_c0: enoyl-[acyl-carrier-protein] reductase (NADH) (n-C16:1) | H+ + NADH + trans-3-cis-9-palmitoleoyl-[acyl-carrier protein] ⇌ NAD + Hexadecenoyl-ACP | cytosol | 1.3.1.9 | QQR05411_1 | -
rxn08002_c0: 3-oxoacyl-[acyl-carrier-protein] synthase (n-C18:1) | H+ + Malonyl-acyl-carrierprotein- + Hexadecenoyl-ACP → CO2 + ACP + 3-oxo-cis-vacc-11-enoyl-[acyl-carrier protein] | cytosol | 2.3.1.179, 2.3.1.41 | QQR05408_1 | -
rxn07993_c0: 3-oxoacyl-[acyl-carrier-protein] reductase (n-C18:1) | H+ + NADPH + 3-oxo-cis-vacc-11-enoyl-[acyl-carrier protein] ⇌ NADP + (R)-3-hydroxy-cis-vacc-11-enoyl-[acyl-carrier protein] | cytosol | 1.1.1.100 | QQR05409_1 | -
rxn07980_c0: 3-hydroxyacyl-[acyl-carrier-protein] dehydratase (n-C18:1) | (R)-3-hydroxy-cis-vacc-11-enoyl-[acyl-carrier protein] → H2O + trans-3-cis-11-vacceoyl-[acyl-carrier protein] | cytosol | 4.2.1.59, 4.2.1.58, 4.2.1.60, 4.2.1.61 | - | -
rxn08398_c0: enoyl-[acyl-carrier-protein] reductase (NADH) (n-C18:1) | H+ + NADH + trans-3-cis-11-vacceoyl-[acyl-carrier protein] ⇌ NAD + Octadecenoyl-ACP | cytosol | 1.3.1.9 | QQR05411_1 | -
rxn09456_c0: fatty-acyl-ACP hydrolase | H2O + Octadecanoyl-ACP → H+ + ACP + ocdca | cytosol | 3.1.2.14 | - | -
rxn13667_c0: b-ketoacyl synthetase (Iso-C14:0) | 12 H+ + 8 NADPH + 4 Malonyl-acyl-carrierprotein- + Iso-C6:0 ACP → 4 H2O + 4 CO2 + 8 NADP + 4 ACP + Iso-C14:0 ACP | cytosol | 2.3.1.179, 2.3.1.41 | QQR05408_1 | -
rxn13668_c0: b-ketoacyl synthetase (Iso-C15:0) | 12 H+ + 8 NADPH + 4 Malonyl-acyl-carrierprotein- + Iso-C7:0 ACP → 4 H2O + 4 CO2 + 8 NADP + 4 ACP + iso-C15:0 ACP | cytosol | 2.3.1.179, 2.3.1.41 | QQR05408_1 | -
rxn13669_c0: b-ketoacyl synthetase (C15:0) | 15 H+ + 10 NADPH + 5 Malonyl-acyl-carrierprotein- + Fatty Acid (n-C5:0 ACP) → 5 H2O + 5 CO2 + 10 NADP + 5 ACP + pentadecanoyl-ACP (n-C15:0ACP) | cytosol | 2.3.1.179, 2.3.1.41 | QQR05408_1 | -
rxn13671_c0: b-ketoacyl synthetase (Iso-C16:0) | 15 H+ + 10 NADPH + 5 Malonyl-acyl-carrierprotein- + Iso-C6:0 ACP → 5 H2O + 5 CO2 + 10 NADP + 5 ACP + Iso-C16:0 ACP | cytosol | 2.3.1.179, 2.3.1.41 | QQR05408_1 | -
rxn13673_c0: b-ketoacyl synthetase (C17:0) | 18 H+ + 12 NADPH + 6 Malonyl-acyl-carrierprotein- + Fatty Acid (n-C5:0 ACP) → 6 H2O + 6 CO2 + 12 NADP + 6 ACP + heptadecanoyl-ACP (n-C17:0ACP) | cytosol | 2.3.1.179, 2.3.1.41 | QQR05408_1 | -
rxn27984_c0: MALONYL-ACPDECARBOX-RXN | H+ + Malonyl-acyl-carrierprotein- → CO2 + Acetyl-ACP | cytosol | 2.3.1.179, 2.3.1.41 | QQR05408_1 | -
rxn05347_c0: Acyl-[acyl-carrier-protein]:malonyl-[acyl-carrier-protein] C-acyltransferase (decarboxylating) | H+ + Malonyl-acyl-carrierprotein- + Acetyl-ACP → CO2 + Acetoacetyl-ACP + ACP | cytosol | 2.3.1.179, 2.3.1.41 | QQR05408_1 or QQR05409_1 or QQR05412_1 | -